One subsystem of 382_genome (pavan-kumar-s/community_modelling), a genome-scale metabolic model of an organism or community that the file does not name: 9 reactions and 3 genes.

1. (2E,6E)-farnesyl-diphosphate:isopentenyl-diphosphate cistransferase (adding 8 isopentenyl units), EC 2.5.1.31
   7 Isopentenyldiphosphate + trans,trans,cis-Geranylgeranyl diphosphate -> 7 PPi + 7 H+ + Bactoprenyl diphosphate  (cytosol)
   Genes: NODE_1_3484336_3485091

2. Undecaprenyl-diphosphate phosphohydrolase, EC 3.6.1.27
   H2O + Bactoprenyl diphosphate -> Phosphate + 2 H+ + Undecaprenylphosphate  (cytosol)
   Genes: NODE_1_1756159_1755392 or NODE_3_100952_100359

3. trans,trans,cis-geranylgeranyl-diphosphate:isopentenyl-diphosphate, EC 2.5.1.31
   H+ + Isopentenyldiphosphate + trans,trans,cis-Geranylgeranyl diphosphate -> PPi + ditrans,dicis-Pentaprenyl diphosphate  (cytosol)
   Genes: NODE_1_3484336_3485091

4. ditrans,dicis-pentaprenyl-diphosphate:isopentenyl-diphosphate, EC 2.5.1.31
   Isopentenyldiphosphate + ditrans,dicis-Pentaprenyl diphosphate -> PPi + H+ + ditrans,tricis-Hexaprenyl diphosphate  (cytosol)
   Genes: NODE_1_3484336_3485091

5. ditrans,tricis-hexaprenyl-diphosphate:isopentenyl-diphosphate, EC 2.5.1.31
   Isopentenyldiphosphate + ditrans,tricis-Hexaprenyl diphosphate -> PPi + H+ + ditrans,tetracis-Heptaprenyl diphosphate  (cytosol)
   Genes: NODE_1_3484336_3485091

6. ditrans,tetracis-heptaprenyl-diphosphate:isopentenyl-diphosphate, EC 2.5.1.31
   Isopentenyldiphosphate + ditrans,tetracis-Heptaprenyl diphosphate -> PPi + H+ + ditrans,pentacis-Octaprenyl diphosphate  (cytosol)
   Genes: NODE_1_3484336_3485091

7. ditrans,pentacis-octaprenyl-diphosphate:isopentenyl-diphosphate, EC 2.5.1.31
   Isopentenyldiphosphate + ditrans,pentacis-Octaprenyl diphosphate -> PPi + H+ + ditrans,hexacis-Nonaprenyl diphosphate  (cytosol)
   Genes: NODE_1_3484336_3485091

8. ditrans,hexacis-nonaprenyl-diphosphate:isopentenyl-diphosphate, EC 2.5.1.31
   Isopentenyldiphosphate + ditrans,hexacis-Nonaprenyl diphosphate -> PPi + 3 H+ + all trans Decaprenyl diphosphate  (cytosol)
   Genes: NODE_1_3484336_3485091

9. Di-trans-poly-cis-decaprenylcistransferase, EC 2.5.1.31
   Isopentenyldiphosphate + all trans Decaprenyl diphosphate -> PPi + H+ + Bactoprenyl diphosphate  (cytosol)
   Genes: NODE_1_3484336_3485091

Subsystem: di-trans,poly-cis-undecaprenyl phosphate biosynthesis